Drug metabolism in Streptococcus mutans SM1
Subsystem of AGORA2 Streptococcus mutans SM1, a genome-scale metabolic model of Streptococcus mutans SM1, version 2.01. It holds 4 reactions and 3 genes.

1. Chloramphenicol Microbiota nitroreduction
   Chloramphenicol + H+ + NADPH <-> H2O + NADP+ + Nitrosochloramphenicol  (cytosol)
   Genes: 857108.3.1429.peg or 857108.3.322.peg

2. Clonazepam Microbiota nitroreduction
   Clonazepam + 3 H+ + 3 NADPH <-> 7-Aminoclonazepam + 2 H2O + 3 NADP+  (cytosol)
   Genes: 857108.3.1429.peg or 857108.3.322.peg

3. Cytidine Deaminase (Gemcitabine)
   Gemcitabine + H2O + H+ -> 2,2-Difluorodeoxyuridine + Ammonium  (cytosol)
   Genes: 857108.3.516.peg

4. Nitrazepam Microbiota nitroreduction
   3 H+ + 3 NADPH + Nitrazepam, Benzalin, Neozepam <-> 7-Amino Nitrozepam + 2 H2O + 3 NADP+  (cytosol)
   Genes: 857108.3.1429.peg or 857108.3.322.peg